AGORA2 Streptococcus pyogenes MGAS10394: Inositol phosphate metabolism
Organism: Streptococcus pyogenes MGAS10394
3 reactions and 1 gene.

reaction | equation | compartment | EC | gene rule | PMID
MI1PP: Myo-Inositol 1-Phosphatase | H2O + 1D-myo-inositol 1-phosphate(2-) → myo-inositol + phosphate | cytosol | 3.1.3.25 | M6_RS04785 | -
MI3PP: Myo-Inositol 3-Phosphatase | H2O + 1D-myo-inositol 3-phosphate(2-) → myo-inositol + phosphate | cytosol | 3.1.3.25 | M6_RS04785 | -
MI4PP: Myo-Inositol 4-Phosphatase | H2O + 1D-myo-inositol 4-phosphate(2-) → myo-inositol + phosphate | cytosol | 3.1.3.25 | M6_RS04785 | -